Clostridium_sp_M62 (aitorres2/Analysis-of-Metabolic-Interactions-in-a-Synthetic-Consortium-Including-Butyrogenic-Gut-Microbes): xanthine and xanthosine salvage
Organism: an organism or community that the file does not name
13 reactions and 3 genes.

- Phosphate + Adenosine <=> Adenine + Ribose 1-phosphate in the cytosol. Adenosine:phosphate alpha-D-ribosyltransferase (EC 2.4.2.1), encoded by contig_4_197010_196321. KEGG R01561; MetaNetX MNXR103343.
- Phosphate + Deoxyadenosine <=> Adenine + deoxyribose-1-phosphate in the cytosol. Deoxyadenosine:orthophosphate ribosyltransferase (EC 2.4.2.1), encoded by contig_4_197010_196321. KEGG R02557; MetaNetX MNXR103344.
- Phosphate + Deoxyguanosine <=> Guanine + deoxyribose-1-phosphate in the cytosol. Deoxyguanosine:orthophosphate ribosyltransferase (EC 2.4.2.1), encoded by contig_4_197010_196321. KEGG R01969; MetaNetX MNXR103346.
- PRPP + Guanine => PPi + H+ + GMP in the cytosol. GMP:diphosphate 5-phospho-alpha-D-ribosyltransferase (EC 2.4.2.22), encoded by contig_12_190635_190114 or contig_36_174973_174392. KEGG R01229; MetaNetX MNXR100409.
- Phosphate + Guanosine <=> Ribose 1-phosphate + Guanine in the cytosol. guanosine:phosphate alpha-D-ribosyltransferase (EC 2.4.2.1), encoded by contig_4_197010_196321. KEGG R02147; MetaNetX MNXR103345.
- Phosphate + Inosine <=> Ribose 1-phosphate + HYXN in the cytosol. inosine:phosphate alpha-D-ribosyltransferase (EC 2.4.2.1), encoded by contig_4_197010_196321. KEGG R01863; MetaNetX MNXR103347.
- Phosphate + Deoxyinosine <=> HYXN + deoxyribose-1-phosphate in the cytosol. Deoxyinosine:orthophosphate ribosyltransferase (EC 2.4.2.1), encoded by contig_4_197010_196321. KEGG R02748; MetaNetX MNXR103348.
- Phosphate + Deoxyuridine <=> Uracil + deoxyribose-1-phosphate in the cytosol. deoxyuridine:orthophosphate 2-deoxy-D-ribosyltransferase (EC 2.4.2.1), encoded by contig_4_197010_196321. KEGG R02484; MetaNetX MNXR97818.
- Phosphate + Nebularine <=> Ribose 1-phosphate + Purine in the cytosol. purine-nucleoside:phosphate ribosyltransferase (EC 2.4.2.1), encoded by contig_4_197010_196321. KEGG R08368; MetaNetX MNXR103350.
- Phosphate + N-Ribosylnicotinamide => H+ + Ribose 1-phosphate + Nicotinamide in the cytosol. N-Ribosylnicotinamide:orthophosphate ribosyltransferase (EC 2.4.2.1), encoded by contig_4_197010_196321. KEGG R02294; MetaNetX MNXR103048.
- Phosphate + Nicotinate D-ribonucleoside => H+ + Ribose 1-phosphate + Niacin in the cytosol. Nicotinate D-ribonucleoside:orthophosphate ribosyltransferase (EC 2.4.2.1), encoded by contig_4_197010_196321. KEGG R02295; MetaNetX MNXR102011.
- Phosphate + Xanthosine => Ribose 1-phosphate + XAN in the cytosol. Xanthosine:orthophosphate ribosyltransferase (EC 2.4.2.1), encoded by contig_4_197010_196321. KEGG R02297; MetaNetX MNXR103349.
- PRPP + XAN => PPi + H+ + XMP in the cytosol. XMP:pyrophosphate phosphoribosyltransferase (EC 2.4.2.22), encoded by contig_36_174973_174392. KEGG R02142; MetaNetX MNXR105243.

Genes: contig_12_190635_190114, contig_36_174973_174392, contig_4_197010_196321